chlorosalicylate degradation in an organism or community that the file does not name
Subsystem of metacyc_16_0_correct_with_REVERSE (sthiele/pyasp), a genome-scale metabolic model of an organism or community that the file does not name. It holds 4 reactions.
The model file names no subsystems; reactions are grouped by the subsystem or pathway that their identifiers have in BiGG, VMH, KEGG or MetaCyc, so a group may be only a fragment of its pathway.

- (+)-4-chloromuconolactone: C6H4O4Cl → protoanemonin: C5H4O2 + chloride: Cl + CO2: CO2 in the CCO-CYTOSOL. RXN-9869, no gene assigned.
- (+)-4-chloromuconolactone: C6H4O4Cl + H2O: H2O → 2 H+: H + 2-maleylacetate: C6H4O5 + chloride: Cl in the CCO-CYTOSOL. RXN-9913, no gene assigned.
- 2 H+: H + 4-chlorosalicylate: C7H4O3Cl + oxygen: O2 + NADH: C21H27N7O14P2 → 4-chlorocatechol: C6H5O2Cl + CO2: CO2 + H2O: H2O + NAD+: C21H26N7O14P2 in the CCO-CYTOSOL. 4-chlorosalicylate hydroxylase, no gene assigned.
- 2 H+: H + 5-chlorosalicylate: C7H4O3Cl + oxygen: O2 + NADH: C21H27N7O14P2 → 4-chlorocatechol: C6H5O2Cl + CO2: CO2 + H2O: H2O + NAD+: C21H26N7O14P2 in the CCO-CYTOSOL. 5-chlorosalicylate 1-monooxygenase, no gene assigned.